VITAMIN B2 METABOLISM in an organism or community that the file does not name
Subsystem of reduced_model_S2 (LewisLabUCSD/iCHO3K), a genome-scale metabolic model of an organism or community that the file does not name. It holds 3 reactions and 3 genes.

reaction | equation | compartment | EC | gene rule | PMID
FEROc: Ferroxidase | 4 H+ + o2 + 4 iron (fe2+) → 2 h2o + 4 iron (fe3+) | cytosol | 1.16.3.1 | Heph | -
ACP1_FMN: acid phosphatase (FMN) | h2o + fmn c17h19n4o9p → phosphate + riboflavin c17h20n4o6 | cytosol | 3.1.3.102, 3.1.3.2 | Acp1 | -
RBFK: riboflavin kinase | atp c10h12n5o13p3 + riboflavin c17h20n4o6 → H+ + adp c10h12n5o10p2 + fmn c17h19n4o9p | cytosol | 2.7.1.26 | Rfk | -

Genes: Acp1, Heph, Rfk